bile acid 7beta-dehydroxylation in an organism or community that the file does not name
Subsystem of filtered-Reactions.tbl (DriesClose/Validation-PaRMMoSaHN), a genome-scale metabolic model of an organism or community that the file does not name. It holds 6 reactions and 8 genes.

1. 3alpha-Hydroxy-5beta-cholanate:NAD+ oxidoreductase (rxn02890_c0), EC 1.1.1.52
   NAD + Lithocholate ⇌ H+ + NADH + 3-Oxo-5beta-cholanate  (cytosol)
   Genes: BPNJPA_01110 or BPNJPA_11620

2. 3-dehydro-bile acid Δ4,6-reductase (rxn41554_c0), EC 1.3.1.116
   H+ + NADH + 12alpha-Hydroxy-3-oxochola-4,6-dienoate → NAD + 12-alpha-hydroxy-3 oxochol-4-enoate  (cytosol)
   Genes: BPNJPA_03350 or BPNJPA_03560 or BPNJPA_06575 or BPNJPA_07510 or BPNJPA_08855

3. rxn43871_c0, EC 1.3.1.114
   H+ + NADH + 12-alpha-hydroxy-3 oxochol-4-enoate → NAD + (5beta,12alpha)-12-hydroxy-3-oxocholan-24-oate  (cytosol)
   Genes: BPNJPA_08170

4. 3alpha-hydroxycholanate dehydrogenase (NAD+) utilizing DCA (rxn45097_c0)
   NAD + Deoxycholate ⇌ H+ + NADH + (5beta,12alpha)-12-hydroxy-3-oxocholan-24-oate  (cytosol)
   Genes: BPNJPA_01110 or BPNJPA_11620

5. 3-dehydro-bile acid Δ4,6-reductase (rxn90081_c0), EC 1.3.1.116
   H+ + NADH + 3-oxochol-4,6-dienoate-c0 → NAD + 3-oxochol-4-en-24-oate-c0  (cytosol)
   Genes: BPNJPA_03350 or BPNJPA_03560 or BPNJPA_06575 or BPNJPA_07510 or BPNJPA_08855

6. 3-dehydro-bile acid Δ4,6-reductase (rxn90082_c0), EC 1.3.1.114
   H+ + NADH + 3-oxochol-4-en-24-oate-c0 → NAD + 3-Oxo-5beta-cholanate  (cytosol)
   Genes: BPNJPA_08170

Genes: BPNJPA_01110, BPNJPA_11620, BPNJPA_03350, BPNJPA_03560, BPNJPA_06575, BPNJPA_07510, BPNJPA_08855, BPNJPA_08170